Path2Models BMID000000141459: Carbon fixation in photosynthetic organisms
Organism: Escherichia coli O111:H- (strain 11128 / EHEC)
20 reactions and 54 genes.
The model assigns no subsystems; reactions are grouped by the KEGG pathway of their KEGG reaction, so a group may be only a fragment of its pathway. Arrows are two-way because the pipeline did not curate directions.

1. D-fructose-1,6-bisphosphate D-glyceraldehyde-3-phosphate-lyase (glycerone-phosphate-forming), EC 4.1.2.13
   D-fructofuranose 1,6-bisphosphate(4-) <=> D-glyceraldehyde 3-phosphate + glycerone phosphate  (intracellular)
   Genes: ECO111_2813 or ECO111_3661 or MetaCyc_GJCW_1968_MONOMER or MetaCyc_GJCW_2906_MONOMER or MetaCyc_GJCW_3792_MONOMER or MetaCyc_GJCW_4875_MONOMER

2. D-glyceraldehyde-3-phosphate:NAD+ oxidoreductase (phosphorylating), EC 1.2.1.12, 1.2.1.13, 1.2.1.59
   H(+) + NADH(2-) + 3-phosphonato-D-glyceroyl phosphate(4-) <=> D-glyceraldehyde 3-phosphate + NAD(+) + phosphate  (intracellular)
   Genes: ECO111_1806 or ECO111_2282 or MetaCyc_GJCW_1860_MONOMER or MetaCyc_GJCW_2345_MONOMER

3. D-glyceraldehyde-3-phosphate aldose-ketose-isomerase, EC 5.3.1.1
   glycerone phosphate <=> D-glyceraldehyde 3-phosphate  (intracellular)
   Genes: ECO111_4742 or MetaCyc_GJCW_4916_MONOMER

4. Sedoheptulose-7-phosphate:D-glyceraldehyde-3-phosphate glycolaldehyde transferase, EC 2.2.1.1
   sedoheptulose 7-phosphate(2-) + D-glyceraldehyde 3-phosphate <=> D-xylulose 5-phosphate(2-) + D-ribose 5-phosphate  (intracellular)
   Genes: ECO111_3185 or ECO111_3675 or MetaCyc_GJCW_3287_MONOMER or MetaCyc_GJCW_3806_MONOMER

5. D-ribose-5-phosphate aldose-ketose-isomerase, EC 5.3.1.20, 5.3.1.6
   D-ribulose 5-phosphate(2-) <=> D-ribose 5-phosphate  (intracellular)
   Genes: ECO111_3651 or ECO111_4961 or MetaCyc_GJCW_3782_MONOMER

6. D-Ribulose-5-phosphate 3-epimerase, EC 5.1.3.1
   D-xylulose 5-phosphate(2-) <=> D-ribulose 5-phosphate(2-)  (intracellular)
   Genes: ECO111_4195 or MetaCyc_GJCW_4345_MONOMER

7. ATP:D-ribulose-5-phosphate 1-phosphotransferase, EC 2.7.1.19
   H(+) + D-ribulose 1,5-bisphosphate(4-) + ADP <=> D-ribulose 5-phosphate(2-) + ATP  (intracellular)
   Genes: ECO111_4165 or MetaCyc_GJCW_4315_MONOMER

8. D-Fructose 6-phosphate:D-glyceraldehyde-3-phosphate glycolaldehyde transferase, EC 2.2.1.1
   D-xylulose 5-phosphate(2-) + D-erythrose 4-phosphate(2-) <=> D-glyceraldehyde 3-phosphate + beta-D-fructofuranose 6-phosphate(2-)  (intracellular)
   Genes: ECO111_3185 or ECO111_3675 or MetaCyc_GJCW_3287_MONOMER or MetaCyc_GJCW_3806_MONOMER

9. D-glyceraldehyde-3-phosphate:NADP+ oxidoreductase (phosphorylating), EC 1.2.1.13, 1.2.1.59
   H(+) + 3-phosphonato-D-glyceroyl phosphate(4-) + NADPH <=> NADP(+) + D-glyceraldehyde 3-phosphate + phosphate  (intracellular)
   Genes: ECO111_1806 or ECO111_2282 or MetaCyc_GJCW_1860_MONOMER or MetaCyc_GJCW_2345_MONOMER

10. (S)-Malate:NADP+ oxidoreductase(oxaloacetate-decarboxylating), EC 1.1.1.38, 1.1.1.39, 1.1.1.40, 4.1.1.3
   CO(2) + pyruvate + NADPH <=> NADP(+) + (S)-malate  (intracellular)
   Genes: ECO111_3183 or MetaCyc_GJCW_1924_MONOMER or MetaCyc_GJCW_3041_MONOMER or MetaCyc_GJCW_4198_MONOMER

11. (S)-malate:NAD+ oxidoreductase, EC 1.1.1.299, 1.1.1.37, 1.1.1.38
   H(+) + NADH(2-) + oxaloacetate <=> NAD(+) + (S)-malate  (intracellular)
   Genes: ECO111_4056

12. (S)-malate:NAD+ oxidoreductase (decarboxylating), EC 1.1.1.38, 1.1.1.39, 1.1.1.40, 4.1.1.3
   NAD(+) + (S)-malate <=> NADH(2-) + CO(2) + pyruvate  (intracellular)
   Genes: ECO111_1869 or ECO111_3183 or MetaCyc_GJCW_1924_MONOMER or MetaCyc_GJCW_3041_MONOMER or MetaCyc_GJCW_4198_MONOMER or MetaCyc_GJCW_1239_MONOMER or MetaCyc_GJCW_1629_MONOMER or MetaCyc_GJCW_1749_MONOMER or MetaCyc_GJCW_1901_MONOMER or MetaCyc_GJCW_2985_MONOMER or MetaCyc_GJCW_3115_MONOMER or MetaCyc_GJCW_3344_MONOMER or MetaCyc_GJCW_3830_MONOMER or MetaCyc_GJCW_3994_MONOMER or MetaCyc_GJCW_4122_MONOMER

13. ATP:oxaloacetate carboxy-lyase (transphosphorylating;phosphoenolpyruvate-forming), EC 4.1.1.49
   CO(2) + ADP + phosphoenolpyruvate <=> ATP + oxaloacetate  (intracellular)
   Genes: ECO111_4212 or ECO111_4781 or MetaCyc_GJCW_4362_MONOMER or MetaCyc_GJCW_4955_MONOMER

14. L-Aspartate:2-oxoglutarate aminotransferase, EC 2.6.1.1
   oxaloacetate + L-glutamate <=> 2-oxoglutarate + L-aspartate(1-)  (intracellular)
   Genes: ECO111_0996 or ECO111_3038 or MetaCyc_GJCW_1027_MONOMER

15. L-Alanine:2-oxoglutarate aminotransferase, EC 2.6.1.2
   pyruvate + L-glutamate <=> 2-oxoglutarate + L-alanine zwitterion  (intracellular)
   Genes: ECO111_3038 or ECO111_0996

16. phosphate:oxaloacetate carboxy-lyase (adding phosphate;phosphoenolpyruvate-forming), EC 4.1.1.31
   H(+) + oxaloacetate + phosphate <=> CO(2) + H2O + phosphoenolpyruvate  (intracellular)
   Genes: ECO111_4781 or ECO111_4212

17. (S)-malate:NADP+ oxidoreductase, EC 1.1.1.299, 1.1.1.82
   H(+) + oxaloacetate + NADPH <=> NADP(+) + (S)-malate  (intracellular)
   Genes: ECO111_4056 or MetaCyc_GJCW_1924_MONOMER or MetaCyc_GJCW_3041_MONOMER or MetaCyc_GJCW_4198_MONOMER

18. D-Fructose-1,6-bisphosphate 1-phosphohydrolase, EC 3.1.3.11
   H2O + D-fructofuranose 1,6-bisphosphate(4-) <=> beta-D-fructofuranose 6-phosphate(2-) + phosphate  (intracellular)
   Genes: ECO111_4748 or ECO111_5117 or ECO111_2233 or ECO111_4739 or MetaCyc_GJCW_4922_MONOMER or MetaCyc_GJCW_5314_MONOMER

19. Sedoheptulose 1,7-bisphosphate D-glyceraldehyde-3-phosphate-lyase, EC 4.1.2.-, 4.1.2.13
   D-erythrose 4-phosphate(2-) + glycerone phosphate <=> sedoheptulose 1,7-bisphosphate(4-)  (intracellular)
   Genes: ECO111_2813 or ECO111_3661

20. ATP:3-phospho-D-glycerate 1-phosphotransferase, EC 2.7.2.3
   3-phosphonato-D-glyceroyl phosphate(4-) + ADP <=> 3-phospho-D-glycerate + ATP  (intracellular)
   Genes: ECO111_3662 or MetaCyc_GJCW_3793_MONOMER